Pathway: Degradation of aromatic compounds - Chlamydia trachomatis RC-F(s)/342
KEGG pathway ctfs01220
Organism: Chlamydia trachomatis RC-F(s)/342 (Prokaryotes > Bacteria > Chlamydiota > Chlamydia)
Projected from a reference pathway through KEGG orthologs, so not all of it need apply to this organism.
Class: Pathway map

## Reactions
- Phenol => 4-Hydroxybenzoate. 4-Hydroxybenzoate <=> Phenol + CO2 (R01238, EC 4.1.1.61). Catalysed by flavin prenyltransferase: CTRC342_01165.
